AGORA2 Staphylococcus aureus subsp aureus 21264: Heme synthesis
Organism: Staphylococcus aureus subsp aureus 21264
10 reactions and 10 genes.

reaction | equation | compartment | EC | gene rule | PMID
G1SAT: glutamate-1-semialdehyde aminotransferase | L-Glutamate 1-semialdehyde ⇌ 5-Amino-4-oxopentanoate | cytosol | 5.4.3.8 | SA21264_RS08180 or SA21264_RS12555 | -
PPBNGS: Porphobilinogen Synthase | 2 5-Amino-4-oxopentanoate → 2 H2O + H+ + Porphobilinogen | cytosol | 4.2.1.24 | SA21264_RS08185 | -
HMBS: Hydroxymethylbilane Synthase | H2O + 4 Porphobilinogen → Hydroxymethylbilane + 4 Ammonium | cytosol | 2.5.1.61, 4.3.1.8 | SA21264_RS08195 | -
UPP3S: Uroporphyrinogen-Iii Synthase | Hydroxymethylbilane → H2O + Uroporphyrinogen III | cytosol | 4.2.1.75 | SA21264_RS08190 | -
UPPDC1: Uroporphyrinogen Decarboxylase (Uroporphyrinogen Iii) | 4 H+ + Uroporphyrinogen III → 4 CO2 + Coproporphyrinogen III | cytosol | 4.1.1.37 | SA21264_RS09335 | -
CPPPGO: Coproporphyrinogen Oxidase (O2 Required) | Coproporphyrinogen III + 2 H+ + O2 → 2 CO2 + 2 H2O + Protoporphyrinogen IX | cytosol | 1.3.3.3 | SA21264_RS07810 | -
PPPH: protoporphyrin hydrolase | 3 O2 + 2 Protoporphyrinogen IX → 6 H2O + 2 Protoporphyrin | cytosol | 1.3.3.4 | SA21264_RS09325 | -
FCLTc: Ferrochelatase, Cytosol | Fe2+ + Protoporphyrin → 2 H+ + Protoheme | cytosol | - | SA21264_RS09330 | -
HEMEOS: Heme O synthase | Farnesyl diphosphate + H2O + Protoheme → Heme O + Diphosphate | cytosol | 2.5.1.- | SA21264_RS16495 | -
UPPDC2b: uroporphyrinogen decarboxylase (uroporphyrinogen I) | UroporphyrinogenI + 4 H+ → 4 CO2 + Coproporphyrinogen I | cytosol | 4.1.1.37 | SA21264_RS09335 | -